One subsystem of AGORA2 Escherichia coli 2534 86, a genome-scale metabolic model of Escherichia coli 2534 86, version 2.01: 13 reactions and 7 genes.

- N-Acetyl-D-galactosaminyl-1,4-beta-N-acetylneuraminyl-2,3-alpha-D- galactosyl-1,4-beta-D-glucosylceramide + H2O ⇌ N-acetylneuraminate + GA2 in the cytosol. N-Acetyl-D-galactosaminyl-(N-acetylneuraminyl)-D-galactosyl-D-glucosylceramide Hydrolase, encoded by WP_000871517.1.
- beta-D-Galactosyl-1,4-beta-D-glucosylceramide + N-acetylneuraminate ⇌ alpha-N-acetylneuraminosyl-(2->3)-beta-D-galactosyl-(1->4)-beta-D-glucosylceramide(1-) + H2O in the cytosol. (N-Acetylneuraminyl)-D-galactosyl-D-glucosylceramide hydrolase, encoded by WP_000871517.1.
- beta-D-Galactosyl-1,4-beta-D-glucosylceramide + H2O ⇌ D-Galactose + D-glucosyl-N-acylsphingosine in the cytosol. beta-D-Galactosyl-1,4-beta-D-glucosylceramide galactohydrolase, encoded by EC253486_RS20845.
- beta-D-Galactosyl-1,4-beta-D-glucosylceramide + H2O ⇌ beta D-Galactose + D-glucosyl-N-acylsphingosine in the cytosol. beta-D-Galactosyl-1,4-beta-D-glucosylceramide galactohydrolase, encoded by EC253486_RS20845.
- ceramide 1-phosphate(2-) + H2O → N-acylsphingosine + phosphate in the cytosol. Phosphatidate Phosphatase (EC 3.1.3.4), encoded by WP_001344715.1.
- N-acylsphingosine + Phosphatidylcholine → diglyceride + sphingomyelin betaine in the cytosol. Sphingomyelin Synthase (Homo Sapiens), encoded by WP_000461661.1.
- H2O + sphingomyelin betaine → choline phosphate(1-) + N-acylsphingosine + H+ in the cytosol. Sphingomyelin Phosphodiesterase (EC 3.1.4.12), encoded by EC253486_RS23470.
- Phosphodimethylethanolamine + S-Adenosyl-L-methionine ⇌ S-Adenosyl-L-homocysteine + choline phosphate(1-) in the cytosol. S-Adenosyl-L-Methionine:Phosphodimethylethanolamine N-Methyltransferase (EC 2.1.1.103), encoded by WP_000139042.1.
- N-methylethanolaminium phosphate(1-) + S-Adenosyl-L-methionine ⇌ Phosphodimethylethanolamine + S-Adenosyl-L-homocysteine + 2 H+ in the cytosol. S-Adenosyl-L-Methionine:Methylethanolamine Phosphate N-Methyltransferase (EC 2.1.1.103), encoded by WP_000139042.1.
- H2O + sphingosine 1-phosphate(1-) → phosphate + sphingosine(1+) in the cytosol. Phosphatidate Phosphatase (EC 3.1.3.4), encoded by WP_001344715.1.
- N-acetylneuraminosyl-D-galactosyl-N-acetyl-D-galactosaminyl-(N-acetylneuraminosyl)-D-galactosyl-D-glucosylceramide dianion + H2O → N-acetylneuraminate + ganglioside GM1 in the cytosol. Sialidase, Cytosol (Neu2), encoded by WP_000871517.1.
- H+ + Palmitoyl-CoA (n-C16:0CoA) + L-serine → (2S)-1-hydroxy-3-oxooctadecan-2-aminium + CO2 + CoA in the cytosol. Serine C-Palmitoyltransferase (EC 2.3.1.50), encoded by WP_000184877.1.
- H2O + (2S,3R)-2-azaniumyl-3-hydroxyoctadecyl phosphate → phosphate + sphinganine(1+) in the cytosol. 3-Sn-Phosphatidate Phosphohydrolase Sphingolipid Metabolism (EC 3.1.3.4), encoded by WP_001344715.1.

Subsystem: Sphingolipid metabolism